2702.168 (emmamglass/Gardnerella_Pangenome), a genome-scale metabolic model of Gardnerella vaginalis: subsystems with one or two reactions
The model file names no subsystems; reactions are grouped by the subsystem or pathway that their identifiers have in BiGG, VMH, KEGG or MetaCyc, so a group may be only a fragment of its pathway.
The model names genes by KEGG entries, such as gvg:HMPREF0421_20758. These are probably homologs, not this organism's own genes.

Nitrogen metabolism
- Carbamate + ATP <=> ADP + Carbamoylphosphate in the cytosol. ATP:carbamate phosphotransferase (EC 2.7.2.2), encoded by gvg:HMPREF0421_20758 or haxi:HAALTHF_04080n or gvg:HMPREF0421_20757.
- N2 + 8 Reducedferredoxin + 16 H2O + 16 ATP <=> 8 Oxidizedferredoxin + H2 + 16 ADP + 16 Phosphate + 2 NH3 + 6 H+ in the cytosol. reduced ferredoxin:dinitrogen oxidoreductase (ATP-hydrolysing) (EC 1.18.6.1), encoded by cyp:PCC8801_1785 or mmob:F6R98_04795.

Chloroalkane and chloroalkene degradation
- cis-3-Chloro-2-propene-1-ol + NAD <=> cis-3-Chloroallyl aldehyde + NADH + H+ in the cytosol. cis-3-Chloro-2-propene-1-ol:NAD+ oxidoreductase (EC 1.1.1.1), encoded by gvg:HMPREF0421_20841 or gvh:HMPREF9231_0240.
- Ethyne + H2O + ATP + H+ + Reducedferredoxin <=> Ethylene + ADP + Phosphate + Oxidizedferredoxin in the cytosol. Reduced Ferredoxin:Acetylene Oxidoreductase (Atp-Hydrolysing) (EC 1.18.6.1), encoded by cyp:PCC8801_1785 or mmob:F6R98_04795.

Naphthalene degradation
- (2-Naphthyl)methanol + NAD <=> 2-Naphthaldehyde + NADH + H+ in the cytosol. Alcohol:Nad+ Oxidoreductase (EC 1.1.1.1), encoded by gvg:HMPREF0421_20841 or gvh:HMPREF9231_0240.
- 1-Naphthalenemethanol + NAD <=> 1-Naphthaldehyde + NADH + H+ in the cytosol. 1-Hydroxymethylnaphthalene:Nad+ Oxidoreductase (EC 1.1.1.1), encoded by gvg:HMPREF0421_20841 or gvh:HMPREF9231_0240.

Fatty Acid Degradation
- 1-Alcohol + NAD <=> RCHO + NADH + H+ in the cytosol. primary_alcohol:NAD+ oxidoreductase (EC 1.1.1.1, 1.1.1.71), encoded by gvg:HMPREF0421_20841 or gvh:HMPREF9231_0240.
- 2 Acetyl-CoA <=> CoA + Acetoacetyl-CoA in the cytosol. Acetyl-Coa C-Acyltransferase, Putative / 3-Ketoacyl-Coa Thiolase, Putative (EC 2.3.1.9), encoded by gvh:HMPREF9231_0432.

Retinol metabolism
- Retinol + NAD <=> Retinal + NADH + H+ in the cytosol. Retinol Dehydrogenase (EC 1.1.1.1, 1.1.1.105), encoded by gvg:HMPREF0421_20841.

Citrate cycle (TCA cycle)
- Succinate + Q <=> Fumarate + QH2 in the cytosol. Complex_II (EC 1.3.5.1), encoded by gvh:HMPREF9231_0611 or gvg:HMPREF0421_20564.
- L-Malate <=> H2O + Fumarate in the cytosol. Fumarate Hydratase (EC 4.2.1.2), encoded by ccv:CCV52592_0433.

Zeatin biosynthesis
- tRNA + DMAPP <=> tRNA containing 6-isopentenyladenosine + PPi in the cytosol. delta2-isopentenyl-diphosphate:tRNA isopentenyltransferase (EC 2.5.1.75), encoded by gvg:HMPREF0421_20581.

Pentose and glucuronate interconversions
- 2-Dehydro-3-deoxy-D-xylonate <=> Glycolaldehyde + Pyruvate in the cytosol. 2-Dehydro-3-Deoxy-D-Pentonate Glycolaldehyde-Lyase (Pyruvate-Forming) (EC 4.1.2.28), encoded by est:DN752_12410 or gvh:HMPREF9231_0874.
- UTP + Glucose-1-phosphate <=> PPi + UDP-glucose in the cytosol. GALU (EC 2.7.7.9), encoded by gvh:HMPREF9231_0746.

Taurine and hypotaurine metabolism
- Acetyl-CoA + Phosphate <=> Acetylphosphate + CoA in the cytosol. Acetyl-Coa:Phosphate Acetyltransferase (EC 2.3.1.8), encoded by gvh:HMPREF9231_0975.
- Acetate + ATP <=> ADP + Acetylphosphate in the cytosol. Acetate Kinase (Ec:2.7.2.1) (EC 2.7.2.15), encoded by gvh:HMPREF9231_0976.

Styrene degradation
- Acrylamide + H2O => Acrylate + NH3 in the cytosol. Acrylamidase (EC 3.5.1.4), encoded by vei:Veis_0353 or lagg:B0E33_10030.

Methane metabolism
- Glyceraldehyde3-phosphate + Glycerone-phosphate <=> D-fructose-1,6-bisphosphate in the cytosol. Fructose-Bisphosphate Aldolase, Putative (EC 4.1.2.13), encoded by gvg:HMPREF0421_20056.
- CO2 + 3 H+ + Reducedferredoxin <=> CO + H2O + Oxidizedferredoxin in the cytosol. carbon-monoxide,water:ferredoxin oxidoreductase (EC 1.2.7.4), encoded by cthm:CFE_0172.

Synthesis and degradation of ketone bodies
- Acetoacetyl-CoA + H2O + Acetyl-CoA => HMG-CoA + CoA + H+ in the cytosol. Hydroxymethylglutaryl Coa Synthase, Mitochondrial (EC 2.3.3.10, 4.1.3.5), encoded by gvg:HMPREF0421_21109.

Biotin metabolism
- BIOT + ATP => Biotinyl-5-AMP + PPi in the cytosol. Biotin:CoA ligase (AMP-forming) (EC 6.2.1.11, 6.3.4.10, 6.3.4.11), encoded by gvh:HMPREF9231_1192 or dga:DEGR_01000.
- Apo-[carboxylase] + Biotinyl-5-AMP <=> Holo-[carboxylase] + AMP + 2 H+ in the cytosol. Biotinyl-5'-AMP:apo-[carboxylase] ligase (AMP-forming) (EC 6.3.4.10, 6.3.4.11, 6.3.4.15), encoded by gvh:HMPREF9231_1192 or dga:DEGR_01000.

D-Alanine metabolism
- L-Alanine <=> D-Alanine in the cytosol. ALAR (EC 5.1.1.1), encoded by gvg:HMPREF0421_20911 or rrs:RoseRS_2559.
- ATP + 2 D-Alanine => ADP + Phosphate + H+ + Ala-Ala in the cytosol. ALAALAr (EC 6.3.2.4), encoded by gvh:HMPREF9231_1243.

Fatty acid elongation
- Butyryl-CoA + Acetyl-CoA <=> 3-Oxohexanoyl-CoA + CoA in the cytosol. Acetyl-Coa C-Acyltransferase, Putative / 3-Ketoacyl-Coa Thiolase, Putative (EC 2.3.1.16, 2.3.1.9), encoded by gvh:HMPREF9231_0432.

Steroid hormone biosynthesis
- Estrone 3-sulfate + H2O => Estrone + Sulfate + H+ in the cytosol. Estrone 3-sulfate sulfohydrolase (EC 3.1.6.1, 3.1.6.2), encoded by vir:X953_15095.

Glycosphingolipid biosynthesis - ganglio series
- GM2 + H2O <=> N-Acetyl-beta-D-galactosamine + GM3 in the cytosol. N-Acetyl-D-galactosaminyl-(N-acetylneuraminyl)-D-galactosyl-D- glucosylceramide N-acetylhexosaminohydrolase (EC 3.2.1.52), encoded by vig:BKP57_05100 or gdj:Gdia_1396 or acel:acsn021_26320.

base-degraded thiamine salvage
- NH3 + Toxopyrimidine => (4-amino-2-methylpyrimidin-5-yl)methanaminium + H2O + H+ in the cytosol. 4-amino-5-aminomethyl-2-methylpyrimidine aminohydrolase (EC 3.5.99.2), encoded by gvh:HMPREF9231_0569.

molybdenum cofactor biosynthesis
- Molybdate + 5'-O-{[({[(5aR,8R,9aR)-2-amino-4-oxo-6-sulfanyl-7-sulfido-3,5,5a,8,9a,10-hexahydro-4H-pyrano[3,2-g]pteridin-8-yl]methoxy}phosphinato)oxy]phosphinato}adenosine + H+ <=> Mo-molybdopterin + H2O + AMP in the cytosol. Adenylyl-Molybdopterin:Molybdate Molybdate Transferase (Amp-Forming) (EC 2.10.1.1), encoded by iva:Isova_2221 or aai:AARI_04680.

Caprolactam degradation
- 2-Oxepanone + H2O => 6-Hydroxyhexanoate + H+ in the cytosol. epsilon-Caprolactone lactonohydrolase (EC 3.1.1.-, 3.1.1.17), encoded by lmoi:VV02_08280.

S-methyl-5'-thioadenosine degradation III
- H2O + H+ + 5-Methylthioadenosine <=> 5'-Deoxy-5'-methylthioinosine + NH3 in the cytosol. S-Methyl-5'-Thioadenosine Amidohydrolase (EC 3.5.4.31), encoded by hall:LC1Hm_3266.

cyanate degradation
- H+ + H2CO3 <=> H2O + CO2 in the cytosol. Carbonic acid hydro-lyase (EC 4.2.1.1), encoded by gvh:HMPREF9231_0030.

phenazine-1-carboxylate biosynthesis
- L-Glutamine + Chorismate <=> 2-amino-2-deoxyisochorismic acid + L-Glutamate in the cytosol. (2S)-2-Amino-4-Deoxychorismate:L-Glutamate Aminotransferase (EC 2.6.1.86), encoded by mste:MSTE_00260.

superpathway of seleno-compound metabolism
- O-Acetyl-L-serine + Selenide <=> Acetate + Selenocysteine in the cytosol. O3-Acetyl-L-serine acetate-lyase (adding hydrogen sulfide) (EC 2.5.1.47), encoded by gvg:HMPREF0421_21031 or pfla:Pflav_073950.

Butirosin and neomycin biosynthesis
- NADPH + FMN + H+ <=> FMNH2 + NADP in the cytosol. FMN reductase (EC 1.5.1.-, 1.5.1.29, 1.5.1.38), encoded by gvh:HMPREF9231_0112.

lactose degradation II
- 3-Ketolactose + H2O <=> 3-Keto-beta-D-galactose + beta-D-Glucose in the cytosol. 3-Ketolactose Hydrolase (EC 3.2.1.23), encoded by lrs:PX52LOC_03356.

Ascorbate and aldarate metabolism
- L-Ascorbate + Protein N-pros-phosphohistidine <=> L-Ascorbate 6-phosphate + Protein histidine in the cytosol. rxn07486 (EC 2.7.1.69), encoded by gvh:HMPREF9231_0676.

Chlorocyclohexane and chlorobenzene degradation
- Chloroacetic acid + H2O <=> Cl- + H+ + Glycolate in the cytosol. Chloroacetic acid halidohydrolase (EC 3.8.1.2, 3.8.1.3), encoded by gvg:HMPREF0421_20683.

Biosynthesis of ansamycins
- Aminofructose 6-phosphate + ribose-5-phosphate <=> Iminoerythrose 4-phosphate + Sedoheptulose7-phosphate in the cytosol. 1-deoxy-1-imino-D-erythrose 4-phosphate synthase (EC 2.2.1.1), encoded by gva:HMPREF0424_0902 or apv:Apar_0129.

Glutathione metabolism
- R-S-Cysteinylglycine + H2O <=> R-S-Alanine + Glycine in the cytosol. Cytosol Aminopeptidase (EC 3.4.11.1, 3.4.11.2, 3.4.11.23), encoded by gvg:HMPREF0421_21190.
- Cys-Gly + H2O <=> Glycine + L-Cysteine in the cytosol. L-cysteinylglycine dipeptidase (EC 3.4.11.1, 3.4.11.2, 3.4.11.23), encoded by gvg:HMPREF0421_21190.

Cyanoamino acid metabolism
- H2O + (R)-Prunasin <=> Mandelonitrile + ALPHA-D-GLUCOSE in the cytosol. (R)-Prunasin beta-D-glucohydrolase (EC 3.2.1.118), encoded by noa:BKM31_32915.
- (R)-Prunasin + ALPHA-D-GLUCOSE <=> (R)-Amygdalin + H2O in the cytosol. amygdalin beta-glucosidase (EC 3.2.1.117), encoded by noa:BKM31_32915.

Phenylpropanoid biosynthesis
- beta-D-Glucosyl-2-coumarinate + H2O <=> 2-Coumarinate + beta-D-Glucose in the cytosol. Beta-D-Glucosyl-2-Coumarinate Glucohydrolase (EC 3.2.1.21), encoded by noa:BKM31_32915.

Sulfur metabolism
- Alkanesulfonate + O2 + FMNH2 <=> H2O + FMN + Sulfite + RCHO in the cytosol. alkanesulfonate, reduced-FMN:oxygen oxidoreductase (EC 1.14.14.5), encoded by pam:PANA_1376.

Histidine metabolism
- imidazole acetol-phosphate + L-Glutamate <=> L-histidinol-phosphate + 2-Oxoglutarate in the cytosol. 5-Amino-2-oxopentanoate:2-oxoglutarate aminotransferase (EC 2.6.1.9), encoded by gvg:HMPREF0421_21299.
- H+ + L-Histidine => Histamine + CO2 in the cytosol. L-Histidine Carboxy-Lyase (Histamine-Forming) (EC 4.1.1.22, 4.1.1.28), no gene assigned.

N-Glycan biosynthesis
- GDP-mannose + Dolichyl phosphate + H+ <=> Dolichyl phosphate D-mannose + GDP in the cytosol. GDPmannose:dolichyl-phosphate O-beta-D-mannosyltransferase (EC 2.4.1.83), encoded by dti:Desti_4859.

enterobacterial common antigen biosynthesis
- UDP-N-acetylglucosamine + Undecaprenylphosphate <=> Undecaprenyl diphospho N-acetyl-glucosamine + UMP in the cytosol. Udp-N-Acetyl-D-Glucosamine:Undecaprenyl-Phosphate N-Acetyl-D-Glucosamine Phosphotransferase (EC 2.7.8.33), encoded by gvg:HMPREF0421_20944.

Nitrotoluene degradation
- 2,4-Diamino-6-nitrotoluene <=> 2,4-Diamino-6-hydroxylaminotoluene in the cytosol. rxn07824 (EC 1.12.99.6, 1.2.7.1, 1.2.99.2), encoded by cthm:CFE_0172.

hydrogen sulfide biosynthesis II (mammalian)
- L-Cysteine <=> (2R)-2-azaniumyl-4-{[(2R)-2-azaniumyl-2-carboxylatoethyl]sulfanyl}butanoate + H2S in the cytosol. rxn45238_c, no gene assigned.

assimilatory sulfate reduction II
- 3 H2O + H2S + 6 Oxidized-ferredoxins <=> 6 H+ + Sulfite + 6 Reduced-ferredoxins in the cytosol. SULFITE-REDUCTASE-FERREDOXIN-RXN (EC 1.8.7.1), no gene assigned.

indolmycin biosynthesis
- Pyruvate + L-Tryptophan => L-Alanine in the cytosol. rxn46162_c (EC 2.6.1.99), no gene assigned.

Steroid biosynthesis
- Squalene 2,3-oxide <=> Cycloartenol in the cytosol. (S)-2,3-Epoxysqualene mutase (cyclizing, cycloartenol-forming) (EC 5.4.99.8), no gene assigned.

yersiniabactin biosynthesis
- (salicyl)adenylate + 6 NADPH + 3 S-Adenosyl-L-methionine + 3 H+ + Malonyl-CoA + 3 L-Cysteine <=> Yersiniabactin + 8 H2O + 6 NADP + CoA + AMP in the cytosol. rxn44229_c, no gene assigned.
- (salicyl)adenylate + NADPH + 3 S-Adenosyl-L-methionine + 8 H+ + Malonyl-CoA + 3 L-Cysteine => Yersiniabactin + 8 H2O + NADP + CoA + AMP + 3 S-Adenosyl-homocysteine in the cytosol. yersiniabactin synthase, no gene assigned.

pyridoxal 5'-phosphate biosynthesis II
- L-Glutamine + ribose-5-phosphate + Glyceraldehyde3-phosphate => 3 H2O + Phosphate + Pyridoxal phosphate + L-Glutamate + H+ in the cytosol. Pyridoxal 5'-Phosphate Synthase (Glutamine Hydrolyzing) (EC 4.3.3.6), no gene assigned.

lovastatin biosynthesis
- 11 NADPH + S-Adenosyl-L-methionine + Acetyl-CoA + 18 H+ + 8 Malonyl-CoA => 6 H2O + 11 NADP + 9 CoA + 8 CO2 + S-Adenosyl-homocysteine + Dihydromonacolin L in the cytosol. Acyl-Coa:Malonyl-Coa C-Acyltransferase (Decarboxylating, Oxoacyl- And Enoyl-Reducing, Thioester-Hydrolysing) (EC 2.3.1.161), no gene assigned.

superpathway of coenzyme A biosynthesis III (mammals)
- ADP + H+ => ATP + PAN in the cytosol. type III pantothenate kinase (EC 2.7.1.33), no gene assigned.

oleate biosynthesis III (cyanobacteria)
- Glycerol-3-phosphate + Stearoyl-[acyl-carrier protein] <=> ACP + 1-octadecanoyl-sn-glycerol 3-phosphate in the cytosol. glycerol-3-phosphate acyltransferase (C18:0), no gene assigned.

ribose phosphorylation
- ATP + beta-D-Ribofuranose <=> ADP + H+ + ribose-5-phosphate in the cytosol. Deoxyribokinase (EC 2.7.1.15), no gene assigned.

superpathway of chorismate metabolism
- L-Glutamate => L-Glutamine + Chorismate in the cytosol. rxn47399_c (EC 2.6.1.85), no gene assigned.

superpathway of indole-3-acetate conjugate biosynthesis
- ATP + L-Leucine + Indoleacetate => PPi + AMP + H+ in the cytosol. rxn46381_c, no gene assigned.

heptadecane biosynthesis
- ATP + ocdca + ACP <=> PPi + AMP + H+ + Stearoyl-[acyl-carrier protein] in the cytosol. long-chain-fatty-acid-[acyl-carrier-protein] ligase (18:0), no gene assigned.

nitrogen fixation I (ferredoxin)
- 16 H2O + 16 ATP + N2 + 8 Reduced-ferredoxins <=> 16 ADP + 16 Phosphate + 2 NH3 + 6 H+ + H2 + 8 Oxidized-ferredoxins in the cytosol. NITROGENASE-RXN (EC 1.18.6.1), no gene assigned.

hydrogen production I
- NAD + 2 H2 + 2 Oxidized-ferredoxins <=> NADH + 3 H+ + 2 Reduced-ferredoxins in the cytosol. bifurcating [FeFe] hydrogenase (EC 1.12.1.4), no gene assigned.